One subsystem of OGalacModel (HelgeMonsson/MasterThesis), a genome-scale metabolic model of Escherichia coli str. K-12 substr. MG1655: 23 reactions and 36 genes.
The model file names no subsystems; reactions are grouped by the subsystem or pathway that their identifiers have in BiGG, VMH, KEGG or MetaCyc, so a group may be only a fragment of its pathway.

1. Enolase, EC 4.2.1.11
   D-Glycerate 2-phosphate <=> H2O + Phosphoenolpyruvate  (cytosol)
   Genes: eno [b2779]

2. Pyruvate kinase, EC 2.7.1.40
   ADP + H+ + Phosphoenolpyruvate => ATP + Pyruvate  (cytosol)
   Genes: pykA [b1854] or pykF [b1676]

3. Pyruvate dehydrogenase, EC 1.2.1, 1.2.1.51, 1.2.4.1
   CoA + NAD+ + Pyruvate => Acetyl-CoA + CO2 + NADH  (cytosol)
   Genes: aceF [b0115] and lpd [b0116] and aceE [b0114]

4. Phosphoenolpyruvate synthase, EC 2.7.9.2
   ATP + H2O + Pyruvate => AMP + 2 H+ + Phosphoenolpyruvate + Phosphate  (cytosol)
   Genes: ppsA [b1702]

5. Glucose-1-phosphatase, EC 3.1.3.10
   D-Glucose 1-phosphate + H2O => D-Glucose + Phosphate  (periplasm)
   Genes: agp [b1002] or phoA [b0383]

6. Phosphoglycerate mutase, EC 5.4.2.1, 5.4.2.11, 5.4.2.12
   D-Glycerate 2-phosphate <=> 3-Phospho-D-glycerate  (cytosol)
   Genes: gpmA [b0755] or gpmM [b3612]

7. Phosphoglycerate kinase, EC 2.7.2.3
   3-Phospho-D-glycerate + ATP <=> 3-Phospho-D-glyceroyl phosphate + ADP  (cytosol)
   Genes: pgk [b2926]

8. Glyceraldehyde-3-phosphate dehydrogenase, EC 1.2.1.12, 1.2.1.59
   Glyceraldehyde 3-phosphate + NAD+ + Phosphate <=> 3-Phospho-D-glyceroyl phosphate + H+ + NADH  (cytosol)
   Genes: gapA [b1779]

9. Fructose 6-phosphate aldolase, EC 4.1.2
   D-Fructose 6-phosphate <=> Dihydroxyacetone + Glyceraldehyde 3-phosphate  (cytosol)
   Genes: fsaA [b0825] or fsaB [b3946]

10. Fructose-bisphosphate aldolase, EC 4.1.2.13
   D-Fructose 1,6-bisphosphate <=> Dihydroxyacetone phosphate + Glyceraldehyde 3-phosphate  (cytosol)
   Genes: fbaA [b2925] or fbaB [b2097]

11. Triose-phosphate isomerase, EC 5.3.1.1
   Dihydroxyacetone phosphate <=> Glyceraldehyde 3-phosphate  (cytosol)
   Genes: tpiA [b3919]

12. Fructose-bisphosphatase, EC 3.1.3.11
   D-Fructose 1,6-bisphosphate + H2O => D-Fructose 6-phosphate + Phosphate  (cytosol)
   Genes: fbp [b4232] or glpX [b3925] or yggF [b2930] or yidA [b3697]

13. Phosphofructokinase, EC 2.7.1.11
   ATP + D-Fructose 6-phosphate => ADP + D-Fructose 1,6-bisphosphate + H+  (cytosol)
   Genes: pfkA [b3916] or pfkB [b1723]

14. Glucose-6-phosphate isomerase, EC 5.3.1.9
   D-Glucose 6-phosphate <=> D-Fructose 6-phosphate  (cytosol)
   Genes: pgi [b4025]

15. Glucose-1-phosphatase, EC 3.1.3.10
   D-Glucose 1-phosphate + H2O => D-Glucose + Phosphate  (cytosol)
   Genes: hxpA [b2293] or yihX [b3885] or yidA [b3697]

16. Hexokinase (D-glucose:ATP), EC 2.7.1.1, 2.7.1.2
   ATP + D-Glucose => ADP + D-Glucose 6-phosphate + H+  (cytosol)
   Genes: glk [b2388]

17. Glucose-6-phosphate phosphatase, EC 3.1.3.58, 3.1.3.9
   D-Glucose 6-phosphate + H2O => D-Glucose + Phosphate  (cytosol)
   Genes: ybiV [b0822] or yigL [b3826] or hxpA [b2293]

18. 1,4-alpha-glucan branching enzyme (glycogen -> bglycogen), EC 2.4.1.18
   Glycogen => Branching glycogen  (cytosol)
   Genes: glgB [b3432]

19. Glycogen phosphorylase, EC 2.4.1.1
   Branching glycogen + Phosphate => D-Glucose 1-phosphate  (cytosol)
   Genes: malP [b3417] or glgP [b3428]

20. Glucose-1-phosphate adenylyltransferase, EC 2.7.7.27
   ATP + D-Glucose 1-phosphate + H+ => ADPglucose + Diphosphate  (cytosol)
   Genes: glgC [b3430]

21. Glycogen synthase (ADPGlc), EC 2.4.1.21
   ADPglucose => ADP + Glycogen + H+  (cytosol)
   Genes: glgA [b3429]

22. Glycogen phosphorylase
   Glycogen + Phosphate => D-Glucose 1-phosphate  (cytosol)
   Genes: glgP [b3428] or malP [b3417]

23. Glycogen debranching enzyme (bglycogen -> glycogen), EC 2.4.1.18
   Branching glycogen => Glycogen  (cytosol)
   Genes: glgX [b3431]

Subsystem: Glycolysis / Gluconeogenesis